KBase model GCF_001042635.1: Glycine, serine and threonine metabolism
Organism: Bifidobacterium scardovii JCM 12489 = DSM 13734
18 reactions and 22 genes.
The model file names no subsystems; reactions are grouped by the subsystem or pathway that their identifiers have in BiGG, VMH, KEGG or MetaCyc, so a group may be only a fragment of its pathway.

reaction | equation | compartment | EC | gene rule | PMID
ATP:L-aspartate 4-phosphotransferase | ATP + L-Aspartate <-> ADP + 4-Phospho-L-aspartate | cytosol | 2.7.2.4 | BBSC_RS11435 | -
L-Aspartate-4-semialdehyde:NADP+ oxidoreductase (phosphorylating) | NADPH + H+ + 4-Phospho-L-aspartate -> NADP + Phosphate + L-Aspartate4-semialdehyde | cytosol | 1.2.1.11 | asd | -
L-Homoserine:NAD+ oxidoreductase | NAD + L-Homoserine <-> NADH + H+ + L-Aspartate4-semialdehyde | cytosol | 1.1.1.3 | BBSC_RS01655 | -
L-Homoserine:NADP+ oxidoreductase | NADP + L-Homoserine <-> NADPH + H+ + L-Aspartate4-semialdehyde | cytosol | 1.1.1.3 | BBSC_RS01655 | -
ATP:(R)-glycerate 3-phosphotransferase | ATP + Glycerate <-> ADP + H+ + 3-Phosphoglycerate | cytosol | 2.7.1.31 | BBSC_RS04440 | -
3-Phospho-D-glycerate:NAD+ 2-oxidoreductase | NAD + 3-Phosphoglycerate <-> NADH + H+ + 3-Phosphonooxypyruvate | cytosol | 1.1.1.95 | BBSC_RS04430 and BBSC_RS04580 and BBSC_RS03445 and BBSC_RS04655 and serA and BBSC_RS09410 | -
3-Phosphoserine:2-oxoglutarate aminotransferase | 2-Oxoglutarate + phosphoserine <-> L-Glutamate + 3-Phosphonooxypyruvate | cytosol | 2.6.1.52 | serC | -
ATP:L-homoserine O-phosphotransferase | ATP + L-Homoserine <-> ADP + H+ + O-Phospho-L-homoserine | cytosol | 2.7.1.39 | thrB | -
O-phospho-L-homoserine phosphate-lyase (adding water;L-threonine-forming) | H2O + O-Phospho-L-homoserine -> Phosphate + L-Threonine | cytosol | 4.2.3.1, 4.2.99.2 | thrC | -
L-threonine ammonia-lyase (2-oxobutanoate-forming) | L-Threonine -> NH3 + 2-Oxobutyrate | cytosol | 4.3.1.19 | ilvA | -
L-threonine acetaldehyde-lyase (glycine-forming) | L-Threonine <-> Glycine + Acetaldehyde | cytosol | 4.1.2.5 | BBSC_RS03960 | -
Succinyl-CoA:glycine C-succinyl-transferase(decarboxylating) | Glycine + H+ + Succinyl-CoA -> CoA + CO2 + 5-Aminolevulinate | cytosol | 2.3.1.37 | - | -
O-phospho-L-serine phosphohydrolase | H2O + phosphoserine -> Phosphate + L-Serine | cytosol | 3.1.3.3 | serB | -
L-serine ammonia-lyase | L-Serine -> NH3 + Pyruvate | cytosol | 4.2.1.13, 4.3.1.17, 4.3.1.19 | BBSC_RS07965 | -
L-serine hydro-lyase [adding 1-C-(indol-3-yl)glycerol 3-phosphate; L-tryptophan and glyceraldehyde-3-phosphate-forming] | L-Serine + Indoleglycerol phosphate -> H2O + L-Tryptophan + Glyceraldehyde3-phosphate | cytosol | 4.2.1.20 | BBSC_RS06570 and trpA | -
S-aminomethyldihydrolipoylprotein:(6S)-tetrahydrofolate aminomethyltransferase (ammonia-forming) | Tetrahydrofolate + S-Aminomethyldihydrolipoylprotein -> NH3 + 5-10-Methylenetetrahydrofolate + Dihydrolipolprotein | cytosol | 2.1.2.10 | gcvH | -
dihydrolipoylprotein:NAD+ oxidoreductase | NAD + Dihydrolipolprotein <-> NADH + H+ + Lipoylprotein | cytosol | 1.8.1.4 | gcvH or gcvH | -
L-cystathionine cysteine-lyase (deaminating; 2-oxobutanoate-forming) | H2O + Cystathionine -> NH3 + L-Cysteine + 2-Oxobutyrate | cytosol | 4.4.1.1 | BBSC_RS03500 and BBSC_RS04635 | -

Genes: BBSC_RS07965, gcvH, BBSC_RS11435, BBSC_RS04440, BBSC_RS01655, asd, ilvA, thrB, serB, thrC, BBSC_RS04430, BBSC_RS04580, BBSC_RS03445, BBSC_RS04655, serA, BBSC_RS09410, BBSC_RS03500, BBSC_RS04635, BBSC_RS03960, BBSC_RS06570, trpA, serC